ECOR31_model (tsuruubi/ECORMA): Alternate Carbon Metabolism
Organism: an organism or community that the file does not name
193 reactions and 221 genes.
The model file names no subsystems; reactions are grouped by the subsystem or pathway that their identifiers have in BiGG, VMH, KEGG or MetaCyc, so a group may be only a fragment of its pathway.

reaction | equation | compartment | EC | gene rule | PMID
1,3-propanediol dehydrogenase | 3-Hydroxypropanal + H+ + Nicotinamide adenine dinucleotide phosphate - reduced ⇌ 1,3-Propanediol + Nicotinamide adenine dinucleotide phosphate | cytosol | - | ECOR31_cds_2166 | -
3-hydroxycinnamate hydroxylase | 3-hydroxycinnamic acid + H+ + Nicotinamide adenine dinucleotide - reduced + O2 → 2,3-dihydroxicinnamic acid + H2O + Nicotinamide adenine dinucleotide | cytosol | 1.14.13.127 | ECOR31_cds_0864 | -
2,3-dihydroxycinnamate 1,2-dioxygenase | 2,3-dihydroxicinnamic acid + O2 → H+ + 2-hydroxy-6-ketononatrienedioate | cytosol | 1.13.11.16 | ECOR31_cds_0865 | -
2-hydroxy-6-ketononotrienedioate hydrolase | H2O + 2-hydroxy-6-ketononatrienedioate → Fumarate + H+ + 2-Oxopent-4-enoate | cytosol | 3.7.1.14 | ECOR31_cds_0866 | -
2-oxopent-4-enoate hydratase | H2O + 2-Oxopent-4-enoate → 4-Hydroxy-2-oxopentanoate | cytosol | 4.2.1.80 | ECOR31_cds_0867 | -
4-hydroxy-2-oxopentanoate aldolase | 4-Hydroxy-2-oxopentanoate → Acetaldehyde + Pyruvate | cytosol | 4.1.2.n4, 4.1.3.39 | ECOR31_cds_0869 | -
Aldehyde dehydrogenase (acetaldehyde, NAD) | Acetaldehyde + H2O + Nicotinamide adenine dinucleotide → Acetate + 2 H+ + Nicotinamide adenine dinucleotide - reduced | cytosol | 1.2.1.3, 1.2.1.5 | ECOR31_cds_1662 | -
Aldehyde dehydrogenase (acetaldehyde, NADP) | Acetaldehyde + H2O + Nicotinamide adenine dinucleotide phosphate → Acetate + 2 H+ + Nicotinamide adenine dinucleotide phosphate - reduced | cytosol | 1.2.1.-, 1.2.1.4, 1.2.1.5 | ECOR31_cds_2166 or ECOR31_cds_2173 or ECOR31_cds_3074 or ECOR31_cds_3424 or ECOR31_cds_4576 | -
2-dehydro-3-deoxy-6-phosphogalactonate aldolase | 2-Dehydro-3-deoxy-D-galactonate 6-phosphate ⇌ Glyceraldehyde 3-phosphate + Pyruvate | cytosol | 4.1.2.21, 4.1.2.55 | ECOR31_cds_3240 | -
Glyceraldehyde-3-phosphate phosphatase | Glyceraldehyde 3-phosphate + H2O → D-Glyceraldehyde + Phosphate | cytosol | - | ECOR31_cds_0534 | -
Alcohol dehydrogenase (glycerol) | D-Glyceraldehyde + H+ + Nicotinamide adenine dinucleotide - reduced ⇌ Glycerol + Nicotinamide adenine dinucleotide | cytosol | 1.1.1.21, 1.1.1.72 | ECOR31_cds_0873 or ECOR31_cds_1592 or ECOR31_cds_4552 | -
Glycerol dehydrogenase | Glycerol + Nicotinamide adenine dinucleotide → Dihydroxyacetone + H+ + Nicotinamide adenine dinucleotide - reduced | cytosol | 1.1.1.6 | ECOR31_cds_1909 or ECOR31_cds_2523 | -
Dihydroxyacetone phosphotransferase | Dihydroxyacetone + Phosphoenolpyruvate → Dihydroxyacetone phosphate + Pyruvate | cytosol | 2.7.1.121 | (ECOR31_cds_2525 and ECOR31_cds_2625) or (ECOR31_cds_1287 and ECOR31_cds_3533 and ECOR31_cds_3534) or (ECOR31_cds_3533 and ECOR31_cds_3534 and ECOR31_cds_4321 and ECOR31_cds_4322 and ECOR31_cds_4323) | -
Alkaline phosphatase | Dihydroxyacetone phosphate + H2O → Dihydroxyacetone + Phosphate | cytosol | 3.1.3.1, 3.1.3.2 | ECOR31_cds_1070 or ECOR31_cds_1523 | -
L-fuculose 1-phosphate aldolase | L-Fuculose 1-phosphate ⇌ Dihydroxyacetone phosphate + L-Lactaldehyde | cytosol | 4.1.2.17 | ECOR31_cds_1177 | -
Glycerol-3-phosphate dehydrogenase (NADP) | Glycerol 3-phosphate + Nicotinamide adenine dinucleotide phosphate ⇌ Dihydroxyacetone phosphate + H+ + Nicotinamide adenine dinucleotide phosphate - reduced | cytosol | 1.1.1.94 | ECOR31_cds_3781 | -
Rhamnulose-1-phosphate aldolase | L-Rhamnulose 1-phosphate ⇌ Dihydroxyacetone phosphate + L-Lactaldehyde | cytosol | 4.1.2.19 | ECOR31_cds_2477 | -
Tagatose-bisphosphate aldolase | D-Tagatose 1,6-biphosphate ⇌ Dihydroxyacetone phosphate + Glyceraldehyde 3-phosphate | cytosol | 4.1.2.40 | ECOR31_cds_4717 or (ECOR31_cds_1355 and ECOR31_cds_1362) or (ECOR31_cds_2406 and ECOR31_cds_2407) | -
Lactaldehyde dehydrogenase | H2O + L-Lactaldehyde + Nicotinamide adenine dinucleotide → 2 H+ + L-Lactate + Nicotinamide adenine dinucleotide - reduced | cytosol | 1.2.1.22 | ECOR31_cds_3739 | -
Lacaldehyde reductase (S-propane-1,2-diol forming) | H+ + L-Lactaldehyde + Nicotinamide adenine dinucleotide - reduced ⇌ (S)-Propane-1,2-diol + Nicotinamide adenine dinucleotide | cytosol | 1.1.1.77 | ECOR31_cds_1176 | -
Lacaldehyde reductase (S-propane-1,2-diol forming) | H+ + L-Lactaldehyde + Nicotinamide adenine dinucleotide phosphate - reduced → (S)-Propane-1,2-diol + Nicotinamide adenine dinucleotide phosphate | cytosol | - | ECOR31_cds_0841 | -
Methylisocitrate lyase | Methylisocitrate ⇌ Pyruvate + Succinate | cytosol | 4.1.3.30 | ECOR31_cds_0847 | -
3-oxoacid CoA-transferase (Succinyl-CoA: 3-methylbutanoate) | 3-Methylbutanoic acid + Succinyl-CoA ⇌ Isovaleryl-CoA + Succinate | cytosol | - | - | -
Propanoyl-CoA: succinate CoA-transferase | Propanoyl-CoA + Succinate → Propionate (n-C3:0) + Succinyl-CoA | cytosol | 2.8.3.1 | ECOR31_cds_4433 | -
Acetate-CoA ligase (ADP-forming) | ATP + Coenzyme A + Propionate (n-C3:0) → ADP + Phosphate + Propanoyl-CoA | cytosol | 6.2.1.13 | ECOR31_cds_0850 or ECOR31_cds_3452 | -
2-methylcitrate synthase | H2O + Oxaloacetate + Propanoyl-CoA → 2-Methylcitrate + Coenzyme A + H+ | cytosol | 2.3.3.5 | ECOR31_cds_0848 | -
2-methylcitrate dehydratase | 2-Methylcitrate → Cis-2-Methylaconitate + H2O | cytosol | 4.2.1.79 | ECOR31_cds_0849 | -
2-methylisocitrate dehydratase | Cis-2-Methylaconitate + H2O ⇌ Methylisocitrate | cytosol | 4.2.1.99 | ECOR31_cds_0412 or ECOR31_cds_4515 | -
Propanoyl-CoA:NADP+ 2-oxidoreductase | Nicotinamide adenine dinucleotide phosphate + Propanoyl-CoA ⇌ H+ + Nicotinamide adenine dinucleotide phosphate - reduced + Propenoyl-CoA | cytosol | 1.3.1.-, 1.3.1.84 | ECOR31_cds_1242 | -
Phosphate acetyltransferase | Phosphate + Propanoyl-CoA → Coenzyme A + Propanoyl phosphate | cytosol | 2.3.1.222, 2.3.1.8 | ECOR31_cds_1503 | -
Propionate kinase | ADP + Propanoyl phosphate ⇌ ATP + Propionate (n-C3:0) | cytosol | 2.7.2.15 | ECOR31_cds_1378 or ECOR31_cds_1502 | -
Methylmalonyl-CoA mutase | Succinyl-CoA → (S)-Methylmalonyl-CoA | cytosol | - | ECOR31_cds_4436 | -
Methylmalonyl-CoA decarboxylase | H+ + (S)-Methylmalonyl-CoA → CO2 + Propanoyl-CoA | cytosol | 4.1.1.41, 4.1.1.9 | ECOR31_cds_4434 | -
Methylmalonyl-CoA epimerase | (R)-Methylmalonyl-CoA ⇌ (S)-Methylmalonyl-CoA | cytosol | 5.1.99.1 | - | -
Methylmalonyl-CoA mutase | Succinyl-CoA → (R)-Methylmalonyl-CoA | cytosol | 5.4.99.2 | ECOR31_cds_4436 | -
Glycerol kinase | ATP + Glycerol → ADP + Glycerol 3-phosphate + H+ | cytosol | 2.7.1.30 | ECOR31_cds_2501 | -
Glycerol-3-phosphatase | Glycerol 3-phosphate + H2O → Glycerol + Phosphate | cytosol | 3.1.3.2, 3.1.3.21 | ECOR31_cds_0359 or ECOR31_cds_1839 | -
3-(3-hydroxy-phenyl)propionate hydroxylase | 3-(3-hydroxy-phenyl)propionate + H+ + Nicotinamide adenine dinucleotide - reduced + O2 → 3-(2,3-Dihydroxyphenyl)propanoate + H2O + Nicotinamide adenine dinucleotide | cytosol | 1.14.13.127 | ECOR31_cds_0864 | -
2,3-dihydroxypheylpropionate 1,2-dioxygenase | 3-(2,3-Dihydroxyphenyl)propanoate + O2 → H+ + 2-Hydroxy-6-oxonona-2,4-diene-1,9-dioate | cytosol | 1.13.11.16 | ECOR31_cds_0865 | -
2-hydroxy-6-ketonona-2,4-dienedioic acid hydrolase | H2O + 2-Hydroxy-6-oxonona-2,4-diene-1,9-dioate → H+ + 2-Oxopent-4-enoate + Succinate | cytosol | 3.7.1.14 | ECOR31_cds_0866 | -
Alpha-amylase | 1,4-alpha-D-glucan → Maltohexaose | cytosol | - | ECOR31_cds_0738 | -
Amylomaltase (maltohexaose) | Maltose + Maltohexaose → D-Glucose + Maltoheptaose | cytosol | 2.4.1.25 | ECOR31_cds_3620 | -
Xylose isomerase | D-Glucose ⇌ D-Fructose | cytosol | 5.3.1.5 | ECOR31_cds_3057 | -
Hexokinase (D-fructose:ATP) | ATP + D-Fructose → ADP + D-Fructose 6-phosphate + H+ | cytosol | 2.7.1.1, 2.7.1.4 | ECOR31_cds_0911 or ECOR31_cds_4489 or ECOR31_cds_4716 | -
D-fructose 6-phosphate phosphatase | D-Fructose 6-phosphate + H2O → D-Fructose + Phosphate | cytosol | - | ECOR31_cds_0359 or ECOR31_cds_1070 or ECOR31_cds_1499 or ECOR31_cds_3236 or ECOR31_cds_3292 | -
Mannitol-1-phosphate 5-dehydrogenase | D-Mannitol 1-phosphate + Nicotinamide adenine dinucleotide ⇌ D-Fructose 6-phosphate + H+ + Nicotinamide adenine dinucleotide - reduced | cytosol | 1.1.1.17 | ECOR31_cds_3772 | -
Mannose-6-phosphate isomerase | D-Mannose 6-phosphate ⇌ D-Fructose 6-phosphate | cytosol | 5.3.1.8 | ECOR31_cds_4157 | -
Sorbitol-6-phosphate dehydrogenase | Nicotinamide adenine dinucleotide + D-Sorbitol 6-phosphate ⇌ D-Fructose 6-phosphate + H+ + Nicotinamide adenine dinucleotide - reduced | cytosol | 1.1.1.140 | ECOR31_cds_1080 | -
Maltodextrin glucosidase (maltoheptaose) | H2O + Maltoheptaose → D-Glucose + Maltohexaose | cytosol | 3.2.1.20 | ECOR31_cds_0919 or ECOR31_cds_3836 | -
Maltodextrin glucosidase (maltohexaose) | H2O + Maltohexaose → D-Glucose + Maltopentaose | cytosol | 3.2.1.20 | ECOR31_cds_0919 or ECOR31_cds_3836 | -
Amylomaltase (maltopentaose) | Maltose + Maltopentaose → D-Glucose + Maltohexaose | cytosol | 2.4.1.25 | ECOR31_cds_3620 | -
Maltodextrin phosphorylase (maltohexaose) | Maltohexaose + Phosphate ⇌ D-Glucose 1-phosphate + Maltopentaose | cytosol | 2.4.1.1 | ECOR31_cds_3619 | -
Maltodextrin phosphorylase (maltopentaose) | Maltopentaose + Phosphate ⇌ D-Glucose 1-phosphate + Maltotetraose | cytosol | 2.4.1.1 | ECOR31_cds_3619 | -
Maltodextrin phosphorylase (maltoheptaose) | Maltoheptaose + Phosphate ⇌ D-Glucose 1-phosphate + Maltohexaose | cytosol | 2.4.1.1 | ECOR31_cds_3619 | -
Phosphoglucomutase | D-Glucose 1-phosphate ⇌ D-Glucose 6-phosphate | cytosol | 5.4.2.2, 5.4.2.5, 5.4.2.8 | ECOR31_cds_1070 or ECOR31_cds_1679 or ECOR31_cds_1825 | -
Fructoselysine phosphate deglycase | Fructoselysine Phosphate + H2O ⇌ D-Glucose 6-phosphate + L-Lysine | cytosol | - | ECOR31_cds_3660 | -
Alpha,alpha-trehalose-phosphate synthase (UDP-forming) | D-Glucose 6-phosphate + UDPglucose → H+ + Alpha,alpha'-Trehalose 6-phosphate + UDP | cytosol | 2.4.1.15 | ECOR31_cds_0710 | -
Trehalose-6-phosphate hydrolase | H2O + Alpha,alpha'-Trehalose 6-phosphate → D-Glucose 6-phosphate + D-Glucose | cytosol | 3.2.1.122, 3.2.1.93 | ECOR31_cds_3395 | -
Trehalose-phosphatase | H2O + Alpha,alpha'-Trehalose 6-phosphate → Phosphate + Trehalose | cytosol | 3.1.3.12 | ECOR31_cds_0711 | -
Maltose trehalose isomerase | Trehalose ⇌ Maltose | cytosol | 5.4.99.16 | ECOR31_cds_1671 | -
Amylomaltase (maltotriose) | Maltose + Maltotriose → D-Glucose + Maltotetraose | cytosol | 2.4.1.25 | ECOR31_cds_3620 | -
Amylomaltase (maltotetraose) | Maltose + Maltotetraose → D-Glucose + Maltopentaose | cytosol | 2.4.1.25 | ECOR31_cds_3620 | -
Maltodextrin glucosidase (maltopentaose) | H2O + Maltopentaose → D-Glucose + Maltotetraose | cytosol | 3.2.1.20, 3.2.1.74 | ECOR31_cds_0919 or ECOR31_cds_3836 | -
Maltodextrin glucosidase (maltotetraose) | H2O + Maltotetraose → D-Glucose + Maltotriose | cytosol | - | ECOR31_cds_0919 or ECOR31_cds_3836 | -
Maltodextrin glucosidase (maltotriose) | H2O + Maltotriose → D-Glucose + Maltose | cytosol | 3.2.1.20 | ECOR31_cds_0919 or ECOR31_cds_3836 | -
Alpha,alpha-trehalase | H2O + Trehalose → 2 D-Glucose | cytosol | 3.2.1.28 | ECOR31_cds_3001 | -
UDPglucose--hexose-1-phosphate uridylyltransferase | Alpha-D-Galactose 1-phosphate + UDPglucose ⇌ D-Glucose 1-phosphate + UDPgalactose | cytosol | 2.7.7.12 | ECOR31_cds_0426 | -
UDPglucose 4-epimerase | UDPglucose ⇌ UDPgalactose | cytosol | 5.1.3.2 | ECOR31_cds_0305 or ECOR31_cds_0425 or ECOR31_cds_1510 | -
Alpha-amylase (periplasm) | 1,4-alpha-D-glucan → Maltohexaose | periplasm | - | ECOR31_cds_3063 | -
Arbutin 6-phosphate glucohydrolase | Arbutin 6-phosphate + H2O → D-Glucose 6-phosphate + Hydroquinone | cytosol | 3.2.1.86 | ECOR31_cds_1091 or ECOR31_cds_3211 or ECOR31_cds_4452 | -
Acetyl-CoA:acetoacetyl-CoA transferase | Acetoacetate + Acetyl-CoA → Acetoacetyl-CoA + Acetate | cytosol | 2.8.3.8, 2.8.3.9 | ECOR31_cds_0500 or (ECOR31_cds_1426 and ECOR31_cds_1427) | -
N-acetylmuramate 6-phosphate hydrolase | N-acetylmuramate 6-phosphate + H2O → N-Acetyl-D-glucosamine 6-phosphate + D-Lactate | cytosol | 4.2.1.126 | ECOR31_cds_3545 | -
N-acetylglucosamine-6-phosphate deacetylase | N-Acetyl-D-glucosamine 6-phosphate + H2O → Acetate + D-Glucosamine 6-phosphate | cytosol | 3.5.1.25 | ECOR31_cds_1837 or ECOR31_cds_3114 | -
Glucosamine-6-phosphate deaminase | D-Glucosamine 6-phosphate + H2O → D-Fructose 6-phosphate + Ammonium | cytosol | 3.5.99.6 | ECOR31_cds_1836 or ECOR31_cds_3214 | -
N-acetylmannosamine 6-phosphate epimerase | N-Acetyl-D-mannosamine 6-phosphate ⇌ N-Acetyl-D-glucosamine 6-phosphate | cytosol | 5.1.3.9 | ECOR31_cds_1275 | -
N-Acetylneuraminate lyase | N-Acetylneuraminate → N-Acetyl-D-mannosamine + Pyruvate | cytosol | 4.1.3.3 | ECOR31_cds_1273 | -
N-acetyl-D-mannosamine kinase | N-Acetyl-D-mannosamine + ATP → N-Acetyl-D-mannosamine 6-phosphate + ADP + H+ | cytosol | 2.7.1.60 | ECOR31_cds_1276 or ECOR31_cds_2955 | -
Adenosine hydrolase | Adenosine + H2O → Adenine + D-Ribose | cytosol | 3.2.2.1, 3.2.2.7, 3.2.2.8 | ECOR31_cds_2715 | -
Ribokinase | ATP + D-Ribose → ADP + H+ + Alpha-D-Ribose 5-phosphate | cytosol | 2.7.1.15 | ECOR31_cds_1961 or ECOR31_cds_3179 | -
Phosphopentomutase | Alpha-D-Ribose 1-phosphate ⇌ Alpha-D-Ribose 5-phosphate | cytosol | 5.4.2.2, 5.4.2.7 | ECOR31_cds_3165 | -
Ribose 5-phosphate phosphatase | H2O + Alpha-D-Ribose 5-phosphate → Phosphate + D-Ribose | cytosol | - | ECOR31_cds_0359 or ECOR31_cds_1070 or ECOR31_cds_1499 or ECOR31_cds_1839 or ECOR31_cds_3236 | -
Aldehyde dehydrogenase (phenylacetaldehyde, NAD) | H2O + Nicotinamide adenine dinucleotide + Phenylacetaldehyde ⇌ 2 H+ + Nicotinamide adenine dinucleotide - reduced + Phenylacetic acid | cytosol | 1.2.1.39, 1.2.1.5 | - | -
Aldehyde dehydrogenase (propanal, NADP) | H2O + Nicotinamide adenine dinucleotide phosphate + Propanal → 2 H+ + Nicotinamide adenine dinucleotide phosphate - reduced + Propionate (n-C3:0) | cytosol | - | ECOR31_cds_2166 or ECOR31_cds_3074 or ECOR31_cds_3424 | -
Aldehyde dehydrogenase (butanal, NAD) | Butanal + H2O + Nicotinamide adenine dinucleotide → Butyrate (n-C4:0) + 2 H+ + Nicotinamide adenine dinucleotide - reduced | cytosol | - | - | -
Acetyl-CoA:butyrate-CoA transferase | Acetyl-CoA + Butyrate (n-C4:0) → Acetate + Butanoyl-CoA | cytosol | 2.8.3.8 | ECOR31_cds_1426 and ECOR31_cds_1427 | -
Allantoate amidohydrolase | Allantoate + 2 H2O + 2 H+ → CO2 + 2 Ammonium + (-)-Ureidoglycolate | cytosol | 3.5.3.9 | ECOR31_cds_3852 | -
Altronate hydrolase | D-Altronate → 2-Dehydro-3-deoxy-D-gluconate + H2O | cytosol | 4.2.1.7 | ECOR31_cds_1400 | -
2-dehydro-3-deoxygluconokinase | 2-Dehydro-3-deoxy-D-gluconate + ATP → 2-Dehydro-3-deoxy-D-gluconate 6-phosphate + ADP + H+ | cytosol | 2.7.1.178, 2.7.1.45 | ECOR31_cds_0580 or ECOR31_cds_3009 | -
L-fucose isomerase | D Arabinose ⇌ D-Ribulose | cytosol | 5.3.1.3 | ECOR31_cds_1179 | -
L-arabinose isomerase | L-Arabinose ⇌ L-Ribulose | cytosol | 5.3.1.4, 5.3.1.5 | ECOR31_cds_2748 | -
L-ribulokinase (L-ribulose) | ATP + L-Ribulose → ADP + H+ + L-Ribulose 5-phosphate | cytosol | 2.7.1.16 | ECOR31_cds_2749 | -
L-ribulose-phosphate 4-epimerase | L-Ribulose 5-phosphate ⇌ D-Xylulose 5-phosphate | cytosol | 5.1.3.4 | ECOR31_cds_2747 or ECOR31_cds_4090 | -
L-ascorbate 6-phosphate lactonase | L-ascorbate-6-phosphate + H2O → 3-keto-L-gulonate-6-phosphate + H+ | cytosol | 3.1.1.- | ECOR31_cds_4096 | -
3-keto-L-gulonate 6-phosphate decarboxylase | 3-keto-L-gulonate-6-phosphate + H+ → CO2 + L-Xylulose 5-phosphate | cytosol | 4.1.1.85 | ECOR31_cds_4092 | -
L-xylulose 5-phosphate 3-epimerase | L-Xylulose 5-phosphate → L-Ribulose 5-phosphate | cytosol | 5.-.-.-, 5.1.3.22 | ECOR31_cds_4091 | -
6-phospho-beta-glucosidase | 6-Phospho-beta-D-glucosyl-(1,4)-D-glucose + H2O → D-Glucose 6-phosphate + D-Glucose | cytosol | - | ECOR31_cds_0541 or ECOR31_cds_1091 or ECOR31_cds_3211 | -
3,5-cyclic-nucleotide phosphodiesterase | Cyclic diguanosine monophosphate + H2O → 5-Phosphoguanylyl(3->5)guanosine + H+ | cytosol | - | ECOR31_cds_0348 or ECOR31_cds_0825 or ECOR31_cds_0975 or ECOR31_cds_1425 or ECOR31_cds_1642 or ECOR31_cds_2350 or ECOR31_cds_2902 or ECOR31_cds_2959 or ECOR31_cds_3007 or ECOR31_cds_3012 or ECOR31_cds_3463 or ECOR31_cds_4541 | -
Cinnamate dioxygenase | Trans-Cinnamate + H+ + Nicotinamide adenine dinucleotide - reduced + O2 → Cis-3-(3-carboxyethenyl)-3,5-cyclohexadiene-1,2-diol + Nicotinamide adenine dinucleotide | cytosol | 1.14.12.19 | ECOR31_cds_2943 and ECOR31_cds_2944 and ECOR31_cds_2945 and ECOR31_cds_2947 | -
2,3-dihydroxycinnamate dehydrogenase | Cis-3-(3-carboxyethenyl)-3,5-cyclohexadiene-1,2-diol + Nicotinamide adenine dinucleotide → 2,3-dihydroxicinnamic acid + H+ + Nicotinamide adenine dinucleotide - reduced | cytosol | 1.3.1.87 | ECOR31_cds_2946 | -
Cytidine hydrolase | Cytidine + H2O → Cytosine + D-Ribose | cytosol | 3.2.2.3, 3.2.2.8 | ECOR31_cds_1852 or ECOR31_cds_2715 or ECOR31_cds_2847 | -
2,3-diaminopropionate amonnia lyase | 2,3-diaminopropionate + H2O + H+ → 2 Ammonium + Pyruvate | cytosol | 4.3.1.15 | ECOR31_cds_4390 | -
Diacetylchitobiose-6-phosphate hydrolase | Diacetylchitobiose-6-phosphate + H2O → N-Acetyl-D-glucosamine 6-phosphate + N-Acetyl-D-glucosamine | cytosol | - | ECOR31_cds_0541 | -
2,5-diketo-D-gluconate reductase | 2,5-diketo-D-gluconate + H+ + Nicotinamide adenine dinucleotide phosphate - reduced → 2-Dehydro-L-gulonate + Nicotinamide adenine dinucleotide phosphate | cytosol | - | ECOR31_cds_2165 or ECOR31_cds_4707 | -
2-Dehydro-L-gulonate reductase to gluconate (NADH) | 2-Dehydro-L-gulonate + H+ + Nicotinamide adenine dinucleotide - reduced → D-Gluconate + Nicotinamide adenine dinucleotide | cytosol | - | ECOR31_cds_3045 | -
5-keto-D-gluconate 5-reductase | D-Gluconate + Nicotinamide adenine dinucleotide ⇌ 5-Dehydro-D-gluconate + H+ + Nicotinamide adenine dinucleotide - reduced | cytosol | - | ECOR31_cds_1216 or ECOR31_cds_3421 | -
5-dehydro-D-gluconate reductase | 5-Dehydro-D-gluconate + H+ + Nicotinamide adenine dinucleotide phosphate - reduced → D-Gluconate + Nicotinamide adenine dinucleotide phosphate | cytosol | 1.1.1.69 | ECOR31_cds_3421 | -
Gluconokinase | ATP + D-Gluconate → 6-Phospho-D-gluconate + ADP + H+ | cytosol | 2.7.1.12 | ECOR31_cds_2559 or ECOR31_cds_3423 | -
Phosphogluconate phosphatase | 6-Phospho-D-gluconate + H2O → D-Gluconate + Phosphate | cytosol | - | ECOR31_cds_1070 or ECOR31_cds_3216 | -
L-idonate 5-dehydrogenase | 5-Dehydro-D-gluconate + H+ + Nicotinamide adenine dinucleotide - reduced ⇌ L-Idonate + Nicotinamide adenine dinucleotide | cytosol | 1.1.1.264, 1.1.1.366 | ECOR31_cds_3422 | -
L-indonate 5-dehydrogenase (NADP) | 5-Dehydro-D-gluconate + H+ + Nicotinamide adenine dinucleotide phosphate - reduced → L-Idonate + Nicotinamide adenine dinucleotide phosphate | cytosol | 1.1.1.264 | ECOR31_cds_3422 | -
2-Dehydro-L-gulonate reductase to gluconate (NADPH) | 2-Dehydro-L-gulonate + H+ + Nicotinamide adenine dinucleotide phosphate - reduced → D-Gluconate + Nicotinamide adenine dinucleotide phosphate | cytosol | - | ECOR31_cds_3045 | -
2-dehydro-L-gulonate reductase (NADH) | 2-Dehydro-L-gulonate + H+ + Nicotinamide adenine dinucleotide - reduced → L-Idonate + Nicotinamide adenine dinucleotide | cytosol | - | ECOR31_cds_3045 | -
2-dehydro-L-gulonate reductase (NADPH) | 2-Dehydro-L-gulonate + H+ + Nicotinamide adenine dinucleotide phosphate - reduced → L-Idonate + Nicotinamide adenine dinucleotide phosphate | cytosol | - | ECOR31_cds_3045 | -
2,5-diketo-D-gluconate reductase (NADH) | 2,5-diketo-D-gluconate + H+ + Nicotinamide adenine dinucleotide - reduced → 5-Dehydro-D-gluconate + Nicotinamide adenine dinucleotide | cytosol | - | ECOR31_cds_3045 | -
2,5-diketo-D-gluconate reductase (NADPH) | 2,5-diketo-D-gluconate + H+ + Nicotinamide adenine dinucleotide phosphate - reduced → 5-Dehydro-D-gluconate + Nicotinamide adenine dinucleotide phosphate | cytosol | 1.1.1.215 | ECOR31_cds_3045 | -
Deoxyribokinase | ATP + Deoxyribose → 2-Deoxy-D-ribose 5-phosphate + ADP + H+ | cytosol | 2.7.1.15 | ECOR31_cds_1961 | -
Deoxyribose-phosphate aldolase | 2-Deoxy-D-ribose 5-phosphate → Acetaldehyde + Glyceraldehyde 3-phosphate | cytosol | 4.1.2.4 | ECOR31_cds_3163 | -
Phosphopentomutase 2 (deoxyribose) | 2-Deoxy-D-ribose 1-phosphate ⇌ 2-Deoxy-D-ribose 5-phosphate | cytosol | 5.4.2.7 | ECOR31_cds_3165 | -
D(-)-tartrate dehydratase | D-tartrate → H2O + Oxaloacetate | cytosol | 4.2.1.81 | ECOR31_cds_1140 or ECOR31_cds_4158 or ECOR31_cds_4657 | -
D-fructose 1-phosphate phosphatase | D-Fructose 1-phosphate + H2O → D-Fructose + Phosphate | cytosol | - | ECOR31_cds_0359 or ECOR31_cds_1070 or ECOR31_cds_1499 or ECOR31_cds_3236 | -
L-fucose isomerase | L-Fucose ⇌ L-fuculose | cytosol | 5.3.1.3 | ECOR31_cds_1179 | -
L-fuculokinase | ATP + L-fuculose → ADP + L-Fuculose 1-phosphate + H+ | cytosol | 2.7.1.51 | ECOR31_cds_1180 | -
Beta-fructofuranosidase | H2O + Sucrose 6-phosphate → D-Fructose + D-Glucose 6-phosphate | cytosol | 3.2.1.26 | ECOR31_cds_4488 | -
Fructose-1-phosphate kinase | ATP + D-Fructose 1-phosphate → ADP + D-Fructose 1,6-bisphosphate + H+ | cytosol | 2.7.1.56 | ECOR31_cds_2853 | -
Fructoselysine 3-epimerase | Psicoselysine ⇌ Fructoselysine | cytosol | - | ECOR31_cds_3658 | -
Fructoselysine Kinase | ATP + Fructoselysine → ADP + Fructoselysine Phosphate + H+ | cytosol | - | ECOR31_cds_3657 | -
Glycerol-2-phosphate phosphatase | Glycerol 2-phosphate + H2O → Glycerol + Phosphate | cytosol | 3.1.3.19 | ECOR31_cds_2938 | -
Glycerol 2-phosphate phosphatase (periplasmic) | Glycerol 2-phosphate + H2O → Glycerol + Phosphate | periplasm | 3.1.3.19 | ECOR31_cds_0898 or ECOR31_cds_3471 | -
Galactarate dehydratase | D-Galactarate → 5-Dehydro-4-deoxy-D-glucarate + H2O | cytosol | 4.2.1.42 | ECOR31_cds_1367 | -
5-dehydro-4-deoxyglucarate aldolase | 5-Dehydro-4-deoxy-D-glucarate → 2-Hydroxy-3-oxopropanoate + Pyruvate | cytosol | 4.1.2.20 | ECOR31_cds_1369 | -
Hydroxypyruvate isomerase | Hydroxypyruvate ⇌ 2-Hydroxy-3-oxopropanoate | cytosol | 5.3.1.22 | ECOR31_cds_1676 or ECOR31_cds_3845 | -
Tartronate semialdehyde reductase | 2-Hydroxy-3-oxopropanoate + H+ + Nicotinamide adenine dinucleotide - reduced ⇌ (R)-Glycerate + Nicotinamide adenine dinucleotide | cytosol | 1.1.1.60 | ECOR31_cds_1370 or ECOR31_cds_3846 | -
L-galactonate oxidoreductase | L-Galactonate + Nicotinamide adenine dinucleotide → H+ + Nicotinamide adenine dinucleotide - reduced + D-Tagaturonate | cytosol | 1.1.1. | ECOR31_cds_3142 | -
Glucuronate isomerase (D-galacturonate) | D-Galacturonate ⇌ D-Tagaturonate | cytosol | 5.3.1.12 | ECOR31_cds_1399 | -
Tagaturonate reductase | D-Altronate + Nicotinamide adenine dinucleotide ⇌ H+ + Nicotinamide adenine dinucleotide - reduced + D-Tagaturonate | cytosol | 1.1.1.58 | ECOR31_cds_4609 | -
Galactonate dehydratase | D-Galactonate → 2-Dehydro-3-deoxy-D-galactonate + H2O | cytosol | 4.2.1.140, 4.2.1.6 | ECOR31_cds_3241 | -
2-dehydro-3-deoxygalactonokinase | 2-Dehydro-3-deoxy-D-galactonate + ATP → 2-Dehydro-3-deoxy-D-galactonate 6-phosphate + ADP + H+ | cytosol | 2.7.1.178, 2.7.1.58 | ECOR31_cds_3239 | -
Aldose-1-epimerase | Beta D-Galactose → D-Galactose | periplasm | 5.1.3.3 | ECOR31_cds_0428 | -
A-galactosidase (melibiose) | H2O + Melibiose → D-Galactose + D-Glucose | cytosol | 3.2.1.22 | ECOR31_cds_3836 or ECOR31_cds_4661 | -
Galactokinase | ATP + D-Galactose ⇌ ADP + Alpha-D-Galactose 1-phosphate + H+ | cytosol | 2.7.1.6 | ECOR31_cds_0427 or ECOR31_cds_2314 | -
Glucarate dehydratase | D-Glucarate → 5-Dehydro-4-deoxy-D-glucarate + H2O | cytosol | 4.2.1.40 | ECOR31_cds_1164 or ECOR31_cds_1165 | -
Galactitol-1-phosphate dehydrogenase | Galactitol 1-phosphate + Nicotinamide adenine dinucleotide ⇌ H+ + Nicotinamide adenine dinucleotide - reduced + D-Tagatose 6-phosphate | cytosol | 1.1.1.251 | ECOR31_cds_0584 or ECOR31_cds_1565 or ECOR31_cds_2402 | -
Phosphofructokinase | ATP + D-Tagatose 6-phosphate → ADP + H+ + D-Tagatose 1,6-biphosphate | cytosol | 2.7.1.11, 2.7.1.144, 2.7.1.56 | ECOR31_cds_0530 or ECOR31_cds_2491 | -
Glycolate oxidase | Glycolate + Ubiquinone-8 → Glyoxylate + Ubiquinol-8 | cytosol | - | ECOR31_cds_2205 and ECOR31_cds_2206 and ECOR31_cds_2207 | -
Glycolate oxidase | Glycolate + Menaquinone 8 → Glyoxylate + Menaquinol 8 | cytosol | - | ECOR31_cds_0494 or (ECOR31_cds_2205 and ECOR31_cds_2206 and ECOR31_cds_2207) | -
Glycolate oxidase | 2-Demethylmenaquinone 8 + Glycolate → 2-Demethylmenaquinol 8 + Glyoxylate | cytosol | - | ECOR31_cds_2205 and ECOR31_cds_2206 and ECOR31_cds_2207 | -
3-phosphohydroxypyruvate phosphatase | 3-Phosphohydroxypyruvate + H2O → Hydroxypyruvate + Phosphate | cytosol | - | ECOR31_cds_0623 | -
Hydroxypyruvate reductase (NADH) | H+ + Hydroxypyruvate + Nicotinamide adenine dinucleotide - reduced → (R)-Glycerate + Nicotinamide adenine dinucleotide | cytosol | 1.1.1.26, 1.1.1.29, 1.1.1.81 | ECOR31_cds_0118 or ECOR31_cds_3045 | -
Hydroxypyruvate reductase (NADPH) | H+ + Hydroxypyruvate + Nicotinamide adenine dinucleotide phosphate - reduced → (R)-Glycerate + Nicotinamide adenine dinucleotide phosphate | cytosol | 1.1.1.79, 1.1.1.81 | ECOR31_cds_0118 or ECOR31_cds_3045 | -
Acetyl-CoA:hexanoate-CoA transferase | Acetyl-CoA + Hexanoate (n-C6:0) → Acetate + Hexanoyl-CoA (n-C6:0CoA) | cytosol | 2.8.3.8 | ECOR31_cds_1426 and ECOR31_cds_1427 | -
Ketoinositol reductase | 2-Inosose + H+ + Nicotinamide adenine dinucleotide phosphate - reduced → Myo-Inositol + Nicotinamide adenine dinucleotide phosphate | cytosol | - | ECOR31_cds_0081 or ECOR31_cds_2562 | -
Myo-Inositol:oxygen oxidoreductase | Myo-Inositol + O2 ⇌ D-Glucuronate + H2O + H+ | cytosol | 1.13.99.1 | ECOR31_cds_2632 | -
Glucuronate isomerase (D-glucuronate) | D-Glucuronate ⇌ D-Fructuronate | cytosol | 5.3.1.12 | ECOR31_cds_1399 | -
Mannonate oxidoreductase | D-Mannonate + Nicotinamide adenine dinucleotide ⇌ D-Fructuronate + H+ + Nicotinamide adenine dinucleotide - reduced | cytosol | 1.1.1.57 | ECOR31_cds_2858 or ECOR31_cds_3107 or ECOR31_cds_4983 | -
B-galactosidase | H2O + Lactose → D-Galactose + D-Glucose | cytosol | 3.2.1.108, 3.2.1.23 | ECOR31_cds_0859 or ECOR31_cds_2102 | -
B-galactosidase | H2O + Lactose → D-Galactose + D-Glucose | periplasm | 3.2.1.108, 3.2.1.23 | ECOR31_cds_2813 | -
Lyxose isomerase | L-Lyxose → L-Xylulose | cytosol | 5.3.1.- | ECOR31_cds_2478 | -
L-xylulokinase | ATP + L-Xylulose → ADP + H+ + L-Xylulose 5-phosphate | cytosol | 2.7.1.53 | ECOR31_cds_2749 | -
Malate decarboxylating oxidoreductase (decarboxylating) | D-Malate + Nicotinamide adenine dinucleotide → CO2 + Nicotinamide adenine dinucleotide - reduced + Pyruvate | cytosol | 1.1.1.83 | ECOR31_cds_0610 | -
2-O-alpha-mannosyl-6-phosphate-D-glycerate hydrolase | H2O + 2(alpha-D-Mannosyl-6-phosphate)-D-glycerate → (R)-Glycerate + D-Mannose 6-phosphate | cytosol | 3.2.1.170 | - | -
Mannose 6-phosphate phosphatase | H2O + D-Mannose 6-phosphate → D-Mannose + Phosphate | cytosol | - | ECOR31_cds_0359 or ECOR31_cds_0534 or ECOR31_cds_3236 or ECOR31_cds_3292 | -
Phosphomannomutase | D-Mannose 1-phosphate ⇌ D-Mannose 6-phosphate | cytosol | 5.4.2.8 | ECOR31_cds_2317 | -
1-O-Methyl-Beta-D-glucuronidase | H2O + 1-O-methyl-Beta-D-glucuronate → D-Glucuronate + Methanol | cytosol | - | ECOR31_cds_4946 | -
D-mannonate hydrolyase | D-Mannonate → 2-Dehydro-3-deoxy-D-gluconate + H2O | cytosol | 4.2.1.8 | ECOR31_cds_3106 | -
2-Oxobutanoate formate lyase | 2-Oxobutanoate + Coenzyme A → Formate + Propanoyl-CoA | cytosol | 2.3.1.54 | ECOR31_cds_3162 or (ECOR31_cds_0273 and ECOR31_cds_0274) or (ECOR31_cds_0274 and ECOR31_cds_1379) or (ECOR31_cds_0273 and ECOR31_cds_0274 and ECOR31_cds_2988) | -
Formyl-CoA Transferase | Formyl-CoA(4-) + Oxalate ⇌ Formate + Oxalyl-CoA | cytosol | 2.8.3.16 | ECOR31_cds_4478 | -
Oxalyl-CoA decarboxylase | H+ + Oxalyl-CoA → CO2 + Formyl-CoA(4-) | cytosol | 4.1.1.8 | ECOR31_cds_4479 | -
Phytase (periplasm) | 6 H2O + Myo-Inositol hexakisphosphate → Myo-Inositol + 6 Phosphate | periplasm | - | ECOR31_cds_0195 | -
Propane-1,2-diol:NADP+ 1-oxidoreductase | H+ + D-Lactaldehyde + Nicotinamide adenine dinucleotide phosphate - reduced → (R)-Propane-1,2-diol + Nicotinamide adenine dinucleotide phosphate | cytosol | 1.1.1 | ECOR31_cds_0841 | -
Phenylpropanoate Dioxygenase | H+ + Nicotinamide adenine dinucleotide - reduced + O2 + Phenylpropanoate → Cis-3-(3-carboxyethyl)-3,5-cyclohexadiene-1,2-diol + Nicotinamide adenine dinucleotide | cytosol | 1.14.12.19 | ECOR31_cds_2943 and ECOR31_cds_2944 and ECOR31_cds_2945 and ECOR31_cds_2947 | -
2,3-dihydroxyphenylpropionate dehydrogenase | Cis-3-(3-carboxyethyl)-3,5-cyclohexadiene-1,2-diol + Nicotinamide adenine dinucleotide → 3-(2,3-Dihydroxyphenyl)propanoate + H+ + Nicotinamide adenine dinucleotide - reduced | cytosol | 1.3.1.87 | ECOR31_cds_2946 | -
Ribose 5-phosphate phosphatase | H2O + Alpha-D-Ribose 5-phosphate → Phosphate + D-Ribose | periplasm | - | ECOR31_cds_0898 or ECOR31_cds_3471 | -
L-rhamnose isomerase | L-Rhamnose ⇌ L-Rhamnulose | cytosol | 5.3.1.14 | ECOR31_cds_2478 | -
Rhamnulokinase | ATP + L-Rhamnulose → ADP + H+ + L-Rhamnulose 1-phosphate | cytosol | 2.7.1.5 | ECOR31_cds_2479 | -
Ribulose-5-Phosphate Phosphatase | H2O + D-Ribulose 5-phosphate → Phosphate + D-Ribulose | cytosol | - | ECOR31_cds_1499 | -
Sucrose hydrolyzing enzyme | H2O + Sucrose → D-Fructose + D-Glucose | cytosol | 2.4.1.10, 2.4.1.4, 2.4.1.9, 3.2.1.10, 3.2.1.20, 3.2.1.26, 3.2.1.48 | ECOR31_cds_4488 or ECOR31_cds_4991 | -
D Tagatose 1 phosphate kinase | ATP + D-Tagatose-1-phosphate → ADP + 3 H+ + D-Tagatose 1,6-biphosphate | cytosol | - | ECOR31_cds_0530 | -
L(+)-tartrate dehydratase | L-tartrate → H2O + Oxaloacetate | cytosol | 4.2.1.32 | ECOR31_cds_2119 or (ECOR31_cds_2119 and ECOR31_cds_2120) | -
Taurine dioxygenase | 2-Oxoglutarate + O2 + Taurine → Aminoacetaldehyde + CO2 + H+ + Sulfite + Succinate | cytosol | 1.14.11.17 | ECOR31_cds_0884 | -
Alpha,alpha-trehalase (periplasm) | H2O + Trehalose → 2 D-Glucose | periplasm | 3.2.1.28 | ECOR31_cds_4324 | -
UDP-N-acetyl-D-galactosamine pyrophosphohydrolase (periplasm) | H2O + UDP-N-acetyl-D-galactosamine → N-Acetyl-D-galactosamine 1-phosphate + 2 H+ + UMP | periplasm | 3.6.1.45 | ECOR31_cds_1001 | -
UDP-N-acetyl-D-glucosamine pyrophosphohydrolase (periplasm) | H2O + UDP-N-acetyl-D-glucosamine → N-Acetyl-D-glucosamine 1-phosphate + 2 H+ + UMP | periplasm | 3.6.1.45 | ECOR31_cds_1001 | -
UDPgalactose pyrophosphohydrolase | H2O + UDPgalactose → Alpha-D-Galactose 1-phosphate + 2 H+ + UMP | periplasm | 3.6.1.45 | ECOR31_cds_1001 | -
D-galactose 1-phosphatase | Alpha-D-Galactose 1-phosphate + H2O → D-Galactose + Phosphate | periplasm | 3.1.3.94 | ECOR31_cds_0172 | -
UDPglucose pyrophosphohydrolase | H2O + UDPglucose → D-Glucose 1-phosphate + 2 H+ + UMP | periplasm | 3.6.1.45, 3.6.1.8, 3.6.1.9 | ECOR31_cds_1001 | -
UDP-D-glucuronate pyrophosphohydrolase (periplasm) | H2O + UDP-D-glucuronate → D-Glucuronate 1-phosphate + 2 H+ + UMP | periplasm | - | ECOR31_cds_1001 | -
Uridine hydrolase | H2O + Uridine → D-Ribose + Uracil | cytosol | 3.2.2.3 | ECOR31_cds_1852 or ECOR31_cds_2715 or ECOR31_cds_2847 | -
Xylose isomerase | D-Xylose ⇌ D-Xylulose | cytosol | 5.3.1.5 | ECOR31_cds_3057 | -
Xylulokinase | ATP + D-Xylulose → ADP + H+ + D-Xylulose 5-phosphate | cytosol | 2.7.1.17 | ECOR31_cds_1150 or ECOR31_cds_2624 or ECOR31_cds_2749 or ECOR31_cds_3056 | -
Gamma-glutamyl-gamma aminobutyric acid dehydrogenase | Gamma-glutamyl-gamma-butyraldehyde + H2O + Nicotinamide adenine dinucleotide phosphate ⇌ Gamma-glutamyl-gamma aminobutyric acid + 2 H+ + Nicotinamide adenine dinucleotide phosphate - reduced | cytosol | 1.2.1.- | ECOR31_cds_1662 | -
Gamma-glutamyl-gamma-aminobutyric acid hydrolase | Gamma-glutamyl-gamma aminobutyric acid + H2O → 4-Aminobutanoate + L-Glutamate | cytosol | 3.5.1.94 | ECOR31_cds_1660 | -
Gamma glutamyl putrescine synthase | ATP + L-Glutamate + Putrescine → ADP + Gamma-glutamyl-putrescine + H+ + Phosphate | cytosol | 6.3.1.11 | ECOR31_cds_1659 | -
Gamma glutamyl putrescine oxidase | Gamma-glutamyl-putrescine + H2O + O2 → Gamma-glutamyl-gamma-butyraldehyde + Hydrogen peroxide + Ammonium | cytosol | - | ECOR31_cds_1663 | -